Cardiolipin Biosynthesis CL(15:0/i-17:0/21:0/23:0) (SMP0663729)

Organism: Rattus norvegicus
Category: Metabolite Pathway / Metabolic
Propagated by homology from SMP0223215

Summary:
Cardiolipin (CL) is an important component of the inner mitochondrial membrane where it constitutes about 20% of the total lipid composition. It is essential for the optimal function of numerous enzymes that are involved in mitochondrial energy metabolism (Wikipedia). Cardiolipin biosynthesis occurs mainly in the mitochondria, but there also exists an alternative synthesis route for CDP-diacylglycerol that takes place in the endoplasmic reticulum. This second route may supplement this pathway. All membrane-localized enzymes are coloured dark green in the image. First, dihydroxyacetone phosphate (or glycerone phosphate) from glycolysis is used by the cytosolic enzyme glycerol-3-phosphate dehydrogenase [NAD(+)] to synthesize sn-glycerol 3-phosphate. Second, the mitochondrial outer membrane enzyme glycerol-3-phosphate acyltransferase esterifies an acyl-group to the sn-1 position of sn-glycerol 3-phosphate to form 1-acyl-sn-glycerol 3-phosphate (lysophosphatidic acid or LPA). Third, the enzyme 1-acyl-sn-glycerol-3-phosphate acyltransferase converts LPA into phosphatidic acid (PA or 1,2-diacyl-sn-glycerol 3-phosphate) by esterifying an acyl-group to the sn-2 position of the glycerol backbone. PA is then transferred to the inner mitochondrial membrane to continue cardiolipin synthesis. Fourth, magnesium-dependent phosphatidate cytidylyltransferase catalyzes the conversion of PA into CDP-diacylglycerol. Fifth, CDP-diacylglycerol--glycerol-3-phosphate 3-phosphatidyltransferase synthesizes phosphatidylglycerophosphate (PGP). Sixth, phosphatidylglycerophosphatase and protein-tyrosine phosphatase dephosphorylates PGP to form phosphatidylglycerol (PG). Last, cardiolipin synthase catalyzes the synthesis of cardiolipin by transferring a phosphatidyl group from a second CDP-diacylglycerol to PG. It requires a divalent metal cation cofactor.

References:
PMID 15057822, PMID 22673903, PMID 15489334, PMID 15632090